AUG15_reduced_model_CF_ZeLa_P2_Bio146 (LewisLabUCSD/iCHO3K): GLYCEROLIPID METABOLISM
Organism: an organism or community that the file does not name
9 reactions and 20 genes.

1. 1-acylglycerol-3-phosphate O-acyltransferase 1
   rtotal2coa c + lysophosphatidic acid → coenzyme a + phosphatidate(2-)  (cytosol)
   Genes: Agpat1 or Agpat2 or Agpat3 or Agpat4 or Agpat5 or Gpat4

2. phosphatidic acid phosphatase
   h2o + phosphatidate(2-) → phosphate + Diacylglycerol  (cytosol)
   Genes: Plpp3 or Plpp1 or Plpp2 or Plpp5

3. diacylglycerol acyltransferase
   Diacylglycerol + rtotal3coa c → coenzyme a + triglyceride  (cytosol)
   Genes: Dgat2 or Dgat1

4. Triacylglycerol Lipase
   h2o + triglyceride → proton + Diacylglycerol + r total 3 position  (cytosol)
   Genes: Lpl or Pnpla3 or Pnpla2

5. lipase
   h2o + Diacylglycerol → proton + monoacylglycerol 2 + rtotal c  (cytosol)
   Genes: Lipe

6. Acylglycerol Lipase
   h2o + monoacylglycerol 2 → proton + glycerol + r total 2 position  (cytosol)
   Genes: Lipe

7. Glyceraldehyde oxidoreductase (NADP)
   nicotinamide adenine dinucleotide phosphate + glycerol ⇌ proton + nicotinamide adenine dinucleotide phosphate - reduced + d-glyceraldehyde  (cytosol)
   Genes: Akr1a1 or Akr1b1 or Akr1b8

8. dihydroxyacetone phosphate acyltransferase
   dihydroxyacetone phosphate + rtotalcoa c → coenzyme a + Dihydroxyacetone phosphate acyl ester  (cytosol)
   Genes: Gnpat

9. Triacylglycerol Lipase, extracellular
   h2o + triglyceride → proton + Diacylglycerol + r total 3 position  (extracellular space)
   Genes: Lpl or Lipe

Genes: Akr1a1, Akr1b1, Akr1b8, Agpat1, Agpat2, Agpat3, Agpat4, Agpat5, Gpat4, Dgat2, Dgat1, Gnpat, Lpl, Pnpla3, Pnpla2, Lipe, Plpp3, Plpp1, Plpp2, Plpp5